Purine catabolism in Morganella morganii
Subsystem of Morganella_morganii_subsp_morganii_KT (TobyL98/RP2_gutFBA), a genome-scale metabolic model of Morganella morganii. It holds 12 reactions and 15 genes.

- H+ + 5-amino-1-(5-phospho-D-ribosyl)imidazole-4-carboxylate → CO2 + 5-amino-1-(5-phospho-D-ribosyl)imidazole in the cytosol. 5aizc decarboxylase, encoded by (g.24411.CDS.2411 and g.24411.CDS.2455) or g.24411.CDS.2455 or g.24411.CDS.2411.
- H2O + H+ + Adenosine → Ammonium + Inosine in the cytosol. Adenosine deaminase (EC 3.5.4.4), encoded by g.24411.CDS.3245.
- phosphate + Inosine ⇌ Hypoxanthine + alpha-D-Ribose 1-phosphate in the cytosol. purine-nucleoside phosphorylase (Inosine) (EC 2.4.2.1, 2.4.2.15), encoded by g.24411.CDS.1464 or g.24411.CDS.2503 or g.24411.CDS.3026.
- phosphate + Deoxyinosine ⇌ Hypoxanthine + 2-Deoxy-D-ribose 1-phosphate in the cytosol. purine-nucleoside phosphorylase (Deoxyinosine) (EC 2.4.2.1, 2.4.2.4), encoded by g.24411.CDS.3026 or g.24411.CDS.1464 or g.24411.CDS.2503.
- phosphate + 2-deoxyadenosine ⇌ Adenine + 2-Deoxy-D-ribose 1-phosphate in the cytosol. purine-nucleoside phosphorylase (Deoxyadenosine) (EC 2.4.2.1), encoded by g.24411.CDS.1464 or g.24411.CDS.2503 or g.24411.CDS.3026.
- phosphate + Deoxyguanosine ⇌ 2-Deoxy-D-ribose 1-phosphate + Guanine in the cytosol. purine-nucleoside phosphorylase (Deoxyguanosine) (EC 2.4.2.1, 2.4.2.4), encoded by g.24411.CDS.2503 or g.24411.CDS.1464 or g.24411.CDS.3026.
- H2O + H+ + Guanine → Ammonium + Xanthine in the cytosol. guanine deaminase (EC 3.5.4.3), encoded by g.24411.CDS.1593 or g.24411.CDS.3245.
- 5-Phospho-alpha-D-ribose 1-diphosphate + Xanthine → Diphosphate + Xanthosine 5'-phosphate in the cytosol. xanthine phosphoribosyltransferase (EC 2.4.2.22, 2.4.2.8), encoded by g.24411.CDS.1609 or g.24411.CDS.2750.
- H2O + NAD+ + Xanthine → H+ + NADH + Urate in the cytosol. xanthine:NAD+ oxidoreductase Purine metabolism EC:1.17.1.4, encoded by g.24411.CDS.1038 and g.24411.CDS.1306 and g.24411.CDS.1089.
- phosphate + Guanosine ⇌ Guanine + alpha-D-Ribose 1-phosphate in the cytosol. purine-nucleoside phosphorylase (Guanosine) (EC 2.4.2.1, 2.4.2.15), encoded by g.24411.CDS.3026 or g.24411.CDS.2503 or g.24411.CDS.1464.
- H2O + Adenosine → Adenine + D-ribose in the cytosol. adenosine hydrolase (EC 3.2.2.1, 3.2.2.7, 3.2.2.8), encoded by g.24411.CDS.271 or g.24411.CDS.2489.
- H2O + IMP → phosphate + Inosine in the cytosol. 5'-nucleotidase (IMP) (EC 3.1.3.5, 3.1.3.99), encoded by g.24411.CDS.1310.